Path2Models BMID000000141019: Nicotinate and nicotinamide metabolism
Organism: Segniliparus rotundus (strain ATCC BAA-972 / CDC 1076 / CIP 108378 / DSM 44985 / JCM 13578)
20 reactions and 25 genes.
The model assigns no subsystems; reactions are grouped by the KEGG pathway of their KEGG reaction, so a group may be only a fragment of its pathway. Arrows are two-way because the pipeline did not curate directions.

reaction | equation | compartment | EC | gene rule | PMID
MNXR55871_i: glycerone phosphate:iminosuccinate alkyltransferase (cyclizing) | Iminoaspartate + glycerone phosphate <=> 2 H2O + quinolinate(2-) + phosphate | intracellular | 2.5.1.72 | Srot_0709 or MetaCyc_GHEU_729_MONOMER | -
MNXR55770_i: Nicotinate-nucleotide:pyrophosphate phosphoribosyltransferase (carboxylating) | 2 H(+) + 5-phosphoribosyl diphosphate + quinolinate(2-) <=> diphosphate(3-) + CO(2) + nicotinate beta-D-ribonucleotide | intracellular | 2.4.2.19 | Srot_0710 or MetaCyc_GHEU_730_MONOMER | -
MNXR1659_i: Deamino-NAD+ nucleotidohydrolase | H2O + deamido-NAD(2-) <=> 2 H(+) + AMP + nicotinate beta-D-ribonucleotide | intracellular | 3.6.1.22, 3.6.1.9 | Srot_2193 | -
MNXR3836_i: ATP:nicotinamide-nucleotide adenylyltransferase | H(+) + nicotinate beta-D-ribonucleotide + ATP <=> diphosphate(3-) + deamido-NAD(2-) | intracellular | 2.7.7.1, 2.7.7.18 | Srot_1006 or MetaCyc_GHEU_1030_MONOMER | -
MNXR3769_i: deamido-NAD+:ammonia ligase (AMP-forming) | H(+) + diphosphate(3-) + AMP + NAD(+) <=> NH4(+) + ATP + deamido-NAD(2-) | intracellular | 6.3.1.5, 6.3.5.1 | Srot_1281 or MetaCyc_GHEU_1307_MONOMER | -
MNXR33034_i: Deamido-NAD+:L-glutamine amido-ligase (AMP-forming) | H2O + ATP + deamido-NAD(2-) + L-glutamine zwitterion <=> H(+) + diphosphate(3-) + AMP + NAD(+) + L-glutamate | intracellular | 6.3.1.5, 6.3.5.1 | Srot_1281 or MetaCyc_GHEU_1307_MONOMER | -
MNXR3745_i: NAD+ phosphohydrolase | H2O + NAD(+) <=> 2 H(+) + AMP + beta-nicotinamide D-ribonucleotide | intracellular | 3.6.1.22, 3.6.1.9, 6.5.1.2 | Srot_2193 or MetaCyc_GHEU_2234_MONOMER | -
MNXR3827_i: ATP:nicotinamide-nucleotide adenylyltransferase | H(+) + ATP + beta-nicotinamide D-ribonucleotide <=> diphosphate(3-) + NAD(+) | intracellular | 2.7.7.1, 2.7.7.18 | Srot_1006 | -
MNXR3759_i: ATP:NAD+ 2'-phosphotransferase | H(+) + NADP(+) + ADP <=> ATP + NAD(+) | intracellular | 2.7.1.23 | Srot_1565 or Srot_0141 or Srot_1842 or Srot_1843 or Srot_1844 or MetaCyc_GHEU_1595_MONOMER | -
MNXR3771_i: NADPH:NAD+ oxidoreductase | NADPH + NAD(+) <=> NADH(2-) + NADP(+) | intracellular | 1.6.1.1, 1.6.1.2 | Srot_0141 or Srot_1842 or Srot_1843 or Srot_1844 or Srot_1565 or MetaCyc_GHEU_1877_MONOMER or MetaCyc_GHEU_1879_MONOMER | -
MNXR3767_i: NADP+ 2'-phosphohydrolase | H2O + NADP(+) <=> NAD(+) + phosphate | intracellular | 3.1.3.- | - | -
MNXR3760_i: NAD nucleosidase, mitochondrial | H2O + NAD(+) <=> H(+) + nicotinamide + ADP-D-ribose | intracellular | 3.2.2.5, 3.2.2.6, 3.5.1.- | - | -
MNXR3835_i: Nicotinamide amidohydrolase | H2O + nicotinamide <=> NH4(+) + nicotinate | intracellular | 3.5.1.19 | Srot_1823 or MetaCyc_GHEU_2766_MONOMER | -
MNXR3856_i: Nicotinate D-ribonucleoside:orthophosphate ribosyltransferase | H(+) + nicotinate + alpha-D-ribose 1-phosphate(2-) <=> beta-D-ribosylnicotinate + phosphate | intracellular | 2.4.2.1 | Srot_2668 | -
MNXR55749_i: Nicotinate D-ribonucleotide:diphosphate phosphoribosyltransferase | H(+) + nicotinate + 5-phosphoribosyl diphosphate <=> diphosphate(3-) + nicotinate beta-D-ribonucleotide | intracellular | 2.4.2.11 | Srot_1514 or MetaCyc_GHEU_1543_MONOMER | -
MNXR3828_i: Nicotinamide-D-ribonucleotide amidohydrolase | H2O + beta-nicotinamide D-ribonucleotide <=> NH4(+) + nicotinate beta-D-ribonucleotide | intracellular | 3.5.1.42 | MetaCyc_GHEU_955_MONOMER | -
MNXR4360_i: N-Ribosylnicotinamide:orthophosphate ribosyltransferase | H(+) + nicotinamide + alpha-D-ribose 1-phosphate(2-) <=> beta-nicotinamide D-riboside + phosphate | intracellular | 2.4.2.1 | Srot_2668 | -
MNXR15016_i: Nicotinamide ribonucleotide phosphohydrolase | H2O + beta-nicotinamide D-ribonucleotide <=> beta-nicotinamide D-riboside + phosphate | intracellular | 3.1.3.5 | - | -
MNXR55768_i: Nicotinamide D-ribonucleotide phosphoribohydrolase | H2O + beta-nicotinamide D-ribonucleotide <=> H(+) + nicotinamide + D-ribose 5-phosphate | intracellular | 3.2.2.14 | - | -
MNXR55085_i: L-aspartate:oxygen oxidoreductase | H(+) + hydrogen peroxide + Iminoaspartate <=> dioxygen + L-aspartate(1-) | intracellular | 1.4.3.16 | MetaCyc_GHEU_2197_MONOMER | -